One subsystem of MAG001 (azddzasw/eletromics_project_data), a genome-scale metabolic model of an organism or community that the file does not name: 6 reactions and 6 genes.
The model file names no subsystems; reactions are grouped by the subsystem or pathway that their identifiers have in BiGG, VMH, KEGG or MetaCyc, so a group may be only a fragment of its pathway.

1. ATP:alpha-D-glucose-1-phosphate adenylyltransferase, EC 2.7.7.27
   ATP + Glucose-1-phosphate → PPi + ADPglucose  (cytosol)
   Genes: (MAG001_3_181 or MAG001_3_179) and MAG001_3_178

2. Maltose:phosphate 1-beta-D-glucosyltransferase, EC 2.4.1.8
   Phosphate + Maltose ⇌ D-Glucose + beta-D-Glucose 1-phosphate  (cytosol)
   Genes: MAG001_3_176

3. Amylomaltase (maltotetraose), EC 2.4.1.25, 2.4.1.8, 3.2.1.20
   Maltose + Maltotetraose ⇌ D-Glucose + Maltopentaose  (cytosol)
   Genes: MAG001_3_175

4. Amylomaltase (maltopentaose), EC 2.4.1.25, 2.4.1.8, 3.2.1.20
   Maltose + Maltopentaose ⇌ D-Glucose + Maltohexaose  (cytosol)
   Genes: MAG001_3_175

5. Amylomaltase (maltotriose), EC 2.4.1.25, 2.4.1.8, 3.2.1.20
   Maltose + Amylotriose ⇌ D-Glucose + Maltotetraose  (cytosol)
   Genes: MAG001_3_175

6. CTP:alpha-D-glucose-1-phosphate cytidylyltransferase, EC 2.7.7.33
   CTP + Glucose-1-phosphate → PPi + CDP-glucose  (cytosol)
   Genes: MAG001_4_70

Subsystem: Starch and sucrose metabolism